threo-tetrahydrobiopterin biosynthesis in an organism or community that the file does not name
Subsystem of akk_GCF_018847135.1 (Zhangjyfree/fast-mic-manuscript), a genome-scale metabolic model of an organism or community that the file does not name. It holds 5 reactions and 1 gene.

reaction | equation | compartment | EC | gene rule | PMID
GTP 7,8-8,9-dihydrolase | H2O + GTP → 2 H+ + Formate + 7,8-Dihydroneopterin 3'-triphosphate | cytosol | 3.5.4.16 | NZ_CP072025_1_111 | -
formamidopyrimidine nucleoside triphosphate amidohydrolase | H2O + Formamidopyrimidine nucleoside triphosphate ⇌ H+ + Formate + 2,5-Diaminopyrimidine nucleoside triphosphate | cytosol | 3.5.4.16 | NZ_CP072025_1_111 | -
2,5-Diaminopyrimidine nucleoside triphosphate mutase | 2,5-Diaminopyrimidine nucleoside triphosphate ⇌ 2,5-Diamino-6-(5'-triphosphoryl-3',4'-trihydroxy-2'-oxopentyl)- amino-4-oxopyrimidine | cytosol | 3.5.4.16 | NZ_CP072025_1_111 | -
2-Amino-4-hydroxy-6-(erythro-1,2,3-trihydroxypropyl) dihydropteridine triphosphate hydrolase | 2,5-Diamino-6-(5'-triphosphoryl-3',4'-trihydroxy-2'-oxopentyl)- amino-4-oxopyrimidine → H2O + 7,8-Dihydroneopterin 3'-triphosphate | cytosol | 3.5.4.16 | NZ_CP072025_1_111 | -
GTP 8,9-hydrolase | H2O + GTP → H+ + Formamidopyrimidine nucleoside triphosphate | cytosol | 3.5.4.16 | NZ_CP072025_1_111 | -